Bacterial secretion system - Acinetobacter sp. NCu2D-2
KEGG pathway aciu03070
Organism: Acinetobacter sp. NCu2D-2 (Prokaryotes > Bacteria > other Gammaproteobacteria > Acinetobacter)
Projected from a reference pathway through KEGG orthologs, so not all of it need apply to this organism.
Class: Environmental Information Processing > Membrane transport

Gram-negative bacteria secrete a wide range of proteins whose functions include biogenesis of organelles, such as pilli and flagella, nutrient acquisition, virulence, and efflux of drugs and other toxins. Six distinct secretion systems have been shown to mediate protein export through the inner and outer membranes of Gram-negative bacteria. These pathways are highly conserved throughout the Gram-negative bacterial species. In Gram-positive bacteria, secreted proteins are commonly translocated across the single membrane by the Sec pathway or the two-arginine (Tat) pathway.

## Genes
- A3K93_11505: RND transporter [K12340]
- A3K93_00755: type II secretion system protein GspD [K02453]
- A3K93_00750: general secretion pathway protein [K02452]
- A3K93_01060: type II secretion system protein GspF [K02455]
- A3K93_07075: type II secretion system protein GspH [K02456]
- A3K93_01065: type II secretion system protein GspG [K02456]
- A3K93_07070: type II secretion system protein GspI [K02458]
- A3K93_07065: type II secretion system protein GspJ [K02459]
- A3K93_07060: general secretion pathway protein GspK [K02460]
- A3K93_04625: general secretion pathway protein GspL [K02461]
- A3K93_07685: type II secretion system protein E [K02454; EC 7.4.2.8]
- A3K93_09770: type II secretion system protein GspE [K02454; EC 7.4.2.8]
- A3K93_09975: protein-export membrane protein SecD [K03072]
- A3K93_09980: protein-export membrane protein SecF [K03074]
- A3K93_00805: preprotein translocase subunit SecE [K03073]
- A3K93_11410: preprotein translocase subunit SecG [K03075]
- A3K93_10445: preprotein translocase subunit SecY [K03076]
- A3K93_09970: preprotein translocase subunit YajC [K03210]
- A3K93_12695: membrane protein insertase YidC [K03217]
- A3K93_02165: preprotein translocase subunit SecA [K03070; EC 7.4.2.8]
- A3K93_06330: signal recognition particle-docking protein FtsY [K03110]
- A3K93_01725: protein-export chaperone SecB [K03071]
- A3K93_02420: signal recognition particle protein [K03106; EC 3.6.5.4]
